D-Alanine metabolism in Lactobacillus acidophilus (strain 30SC)
Subsystem of Path2Models BMID000000140776, a genome-scale metabolic model of Lactobacillus acidophilus (strain 30SC). It holds 3 reactions and 8 genes.
The model assigns no subsystems; reactions are grouped by the KEGG pathway of their KEGG reaction, so a group may be only a fragment of its pathway. Arrows are two-way because the pipeline did not curate directions.

1. D-alanine:D-alanine ligase (ADP-forming), EC 6.3.2.4
   H(+) + D-alanyl-D-alanine + ADP + phosphate <-> 2 D-alanine zwitterion + ATP  (intracellular)
   Genes: LAC30SC_00635 or MetaCyc_GHOY_136_MONOMER
   KEGG R01150

2. alanine racemase, EC 5.1.1.1
   D-alanine zwitterion <-> L-alanine zwitterion  (intracellular)
   Genes: LAC30SC_01260 or MetaCyc_GHOY_261_MONOMER
   KEGG R00401

3. D-Alanine:poly(ribitol phosphate) ligase (AMP-forming), EC 6.1.1.13
   H(+) + diphosphate(3-) + AMP + O-D-alanyl-poly(ribitol phosphate) <-> D-alanine zwitterion + poly(ribitol phosphate) + ATP  (intracellular)
   Genes: LAC30SC_10380 or LAC30SC_10390 or MetaCyc_GHOY_2050_MONOMER or MetaCyc_GHOY_2052_MONOMER
   KEGG R02718

Genes: LAC30SC_00635, MetaCyc_GHOY_136_MONOMER, LAC30SC_01260, MetaCyc_GHOY_261_MONOMER, LAC30SC_10380, LAC30SC_10390, MetaCyc_GHOY_2050_MONOMER, MetaCyc_GHOY_2052_MONOMER